AGORA2 Salmonella enterica subsp enterica serovar Typhi str CR0044: Others
Organism: Salmonella enterica subsp enterica serovar Typhi str CR0044
7 reactions and 10 genes.

1. Carnityl-CoA dehydratse, EC 4.2.1.149
   L-Carnitinyl-CoA <=> crotonobetainyl-CoA + H2O  (cytosol)
   Genes: WP_000004377.1 or Y3Y_RS0110335

2. 2,3-dihydroxybenzoate adenylate synthase, EC 2.7.7.58
   2,3-Dihydroxybenzoate + ATP + H+ => (2,3-Dihydroxybenzoyl)adenylate + Diphosphate  (cytosol)
   Genes: Y3Y_RS0102320

3. Malonate decarboxylase, EC 4.1.1.89
   Malonate + H+ => Acetate + CO2  (cytosol)
   Genes: unknown gene and WP_000679050.1 and unknown genes

4. NADPH protein-disulfide oxidoreductase
   NADP+ + Protein dithiol <=> H+ + NADPH + Protein disulfide  (cytosol)
   Genes: Y3Y_RS0124035

5. Tricarballylate oxidase
   Ubiquinone-8 + Tricarballylate => cis-Aconitate + Ubiquinol-8  (cytosol)
   Genes: Y3Y_RS0122595 and Y3Y_RS0122600

6. triphosphoribosyl-dephospho-CoA synthase
   ATP + Dephospho-CoA + H+ <=> Adenine + 2-(5-triphosphoribosyl)-3-dephospho-CoA  (cytosol)
   Genes: Y3Y_RS0116060 or WP_000706208.1

7. Peptide-methionine thioredoxin-disulfide S-oxidoreductase
   H2O + Peptide-L-methionine + Oxidized thioredoxin <=> Peptide-L-methionine (R)-S-oxide + Reduced thioredoxin  (cytosol)
   Genes: Y3Y_RS0115660

Genes: WP_000004377.1, Y3Y_RS0110335, Y3Y_RS0102320, WP_000679050.1, Y3Y_RS0124035, Y3Y_RS0122595, Y3Y_RS0122600, Y3Y_RS0116060, WP_000706208.1, Y3Y_RS0115660